One subsystem of 1496.3128.PATRIC.KEGGprot.bhi (csbl/cdifficile_diet_interactions), a genome-scale metabolic model of an organism or community that the file does not name: 9 reactions and 25 genes.
The model file names no subsystems; reactions are grouped by the subsystem or pathway that their identifiers have in BiGG, VMH, KEGG or MetaCyc, so a group may be only a fragment of its pathway.
Identifiers like aaq:AOC05_04190 are KEGG genes, often of other species, which seem to stand in for this genome's matching genes.

- (R)-S-Lactoylglutathione + H2O <-> GSH + H+ + D-Lactate in the cytosol. Glyoxalase Ii (EC 3.1.2.6), encoded by aaq:AOC05_04190 or ckl:CKL_3322 or hals:D7D81_11320 or asul:DFR86_10350 or cdc:CD196_2584 or cck:Ccar_10345 or haxi:HAALTHF_35130n or mett:CIT01_07950 or roc:HF520_14930 or cno:NT01CX_1846.
- (R)-S-Lactoylglutathione <-> GSH + 2-Oxopropanal in the cytosol. (R)-S-Lactoylglutathione methylglyoxal-lyase (isomerizing) (EC 4.4.1.5), encoded by pdc:CDIF630_03933 or pdu:PDUR_27595 or efc:EFAU004_01644 or blon:BLIJ_0295 or cdf:CD630_11340.
- D-Lactate + NAD <-> NADH + Pyruvate + H+ in the cytosol. D-Lactate Dehydrogenase (EC 1.1.1.28), encoded by cdf:CD630_03940.
- ATP + Phosphate + Pyruvate -> PPi + AMP + Phosphoenolpyruvate + 2 H+ in the cytosol. Ppdk (EC 2.7.9.1), encoded by cdc:CD196_2254.
- NTP + Pyruvate <-> NDP + Phosphoenolpyruvate + H+ in the cytosol. NTP:pyruvate O2-phosphotransferase (EC 2.7.1.40), encoded by cdc:CD196_3170.
- H2O + ATP + Pyruvate -> Phosphate + AMP + Phosphoenolpyruvate + 3 H+ in the cytosol. ATP:pyruvate, water phosphotransferase (EC 2.7.9.2), encoded by bsu:BSU35190.
- CoA + Pyruvate <-> Acetyl-CoA + Formate in the cytosol. Pyruvate Formate Lyase (EC 2.3.1.54), encoded by cdc:CD196_0706 or cazo:G3A45_10220 or ctae:BGI42_07810 or pca:Pcar_1397.
- NAD + L-Malate <-> NADH + CO2 + Pyruvate in the cytosol. 'malic' enzyme (EC 1.1.1.38, 1.1.1.39), encoded by cdc:CD196_0878.
- L-Lactate <-> D-Lactate in the cytosol. Lactate Racemase (EC 5.1.2.1), encoded by cdf:CD630_11700.

Subsystem: Pyruvate metabolism